A KEGG organism pathway
Organism: Sphingomonas sp. R1 (Prokaryotes > Bacteria > Alphaproteobacteria > Sphingomonas)
Genes are placed on KEGG's reference pathway by orthology. The organism may not use every step.
Only part of this genome's gene assignments is listed here.

## Reaction sequence 1
Step 1: D-Fructose 6-phosphate + D-Glyceraldehyde 3-phosphate <=> D-Erythrose 4-phosphate + D-Xylulose 5-phosphate (R01067, EC 2.2.1.1). Catalysed by transketolase: tkt (OIM94_06035).
Step 2: D-Erythrose 4-phosphate + D-Fructose 6-phosphate <=> Sedoheptulose 7-phosphate + D-Glyceraldehyde 3-phosphate. Sedoheptulose 7-phosphate + D-Glyceraldehyde 3-phosphate <=> D-Erythrose 4-phosphate + D-Fructose 6-phosphate (R08575, EC 2.2.1.2). Catalysed by transaldolase: fsa (OIM94_13830).
Step 3: Sedoheptulose 7-phosphate + D-Glyceraldehyde 3-phosphate <=> D-Ribose 5-phosphate + D-Xylulose 5-phosphate (R01641, EC 2.2.1.1). Catalysed by transketolase: tkt.
Step 4: D-Xylulose 5-phosphate <=> D-Ribulose 5-phosphate. D-Ribulose 5-phosphate <=> D-Xylulose 5-phosphate (R01529, EC 5.1.3.1). Catalysed by ribulose-phosphate 3-epimerase: rpe (OIM94_12500).
Step 5: D-Ribulose 5-phosphate <=> D-Ribose 5-phosphate. D-Ribose 5-phosphate <=> D-Ribulose 5-phosphate (R01056, EC 5.3.1.6). Catalysed by ribose 5-phosphate isomerase B: rpiB (OIM94_09355).

## Reaction sequence 2
Step 1: beta-D-Glucose 6-phosphate => D-Glucono-1,5-lactone 6-phosphate. beta-D-Glucose 6-phosphate + NADP+ <=> D-Glucono-1,5-lactone 6-phosphate + NADPH + H+ (R02736, EC 1.1.1.363, 1.1.1.49). Catalysed by glucose-6-phosphate 1-dehydrogenase: zwf (OIM94_02795).
Step 2: D-Glucono-1,5-lactone 6-phosphate => 6-Phospho-D-gluconate. D-Glucono-1,5-lactone 6-phosphate + H2O <=> 6-Phospho-D-gluconate (R02035, EC 3.1.1.31). Catalysed by 6-phosphogluconolactonase: pgl (OIM94_02790); 6-phosphogluconolactonase: OIM94_19245.
Step 3: 6-Phospho-D-gluconate => 2-Dehydro-3-deoxy-6-phospho-D-gluconate. 6-Phospho-D-gluconate <=> 2-Dehydro-3-deoxy-6-phospho-D-gluconate + H2O (R02036, EC 4.2.1.12). Catalysed by phosphogluconate dehydratase: edd (OIM94_02785).
Step 4: 2-Dehydro-3-deoxy-6-phospho-D-gluconate <=> D-Glyceraldehyde 3-phosphate + Pyruvate (R05605, EC 4.1.2.14). Catalysed by 2-dehydro-3-deoxyphosphogluconate aldolase / (4S)-4-hydroxy-2-oxoglutarate aldolase: eda (OIM94_02775).

## Reaction sequence 3 (genes listed for only part of it)
Step 1: beta-D-Glucose 6-phosphate => D-Glucono-1,5-lactone 6-phosphate. Reaction R02736 (zwf), as in step 1 of reaction sequence 2. Alternatively: beta-D-Glucose 6-phosphate + NAD+ <=> D-Glucono-1,5-lactone 6-phosphate + NADH + H+ (R10907, EC 1.1.1.363). Catalysed by glucose-6-phosphate 1-dehydrogenase: zwf.
Step 2: D-Glucono-1,5-lactone 6-phosphate => 6-Phospho-D-gluconate. Reaction R02035 (pgl, OIM94_19245), as in step 2 of reaction sequence 2.
Step 3: 6-Phospho-D-gluconate => D-Ribulose 5-phosphate. Reaction R01528 or R10221.
Step 4: D-Ribulose 5-phosphate <=> D-Xylulose 5-phosphate. Reaction R01529 (rpe), as in step 4 of reaction sequence 1.
Step 5: From the product of step 3: D-Ribulose 5-phosphate <=> D-Ribose 5-phosphate. Reaction R01056 (rpiB), as in step 5 of reaction sequence 1.
Step 6: D-Ribose 5-phosphate + D-Xylulose 5-phosphate <=> Sedoheptulose 7-phosphate + D-Glyceraldehyde 3-phosphate. Reaction R01641 (tkt), as in step 3 of reaction sequence 1.
Step 7: Sedoheptulose 7-phosphate + D-Glyceraldehyde 3-phosphate <=> D-Erythrose 4-phosphate + D-Fructose 6-phosphate. Reaction R08575 (fsa), as in step 2 of reaction sequence 1.
Step 8: D-Erythrose 4-phosphate + D-Xylulose 5-phosphate <=> D-Fructose 6-phosphate + D-Glyceraldehyde 3-phosphate. Reaction R01067 (tkt), as in step 1 of reaction sequence 1.
Step 9: D-Fructose 6-phosphate <=> alpha-D-Glucose 6-phosphate. alpha-D-Glucose 6-phosphate <=> D-Fructose 6-phosphate (R13199, EC 5.3.1.9). Catalysed by glucose-6-phosphate isomerase: pgi (OIM94_14035).
Step 10: alpha-D-Glucose 6-phosphate <=> beta-D-Glucose 6-phosphate (R02739, EC 5.3.1.9). Catalysed by glucose-6-phosphate isomerase: pgi.

## Further reactions
D-Fructose 1,6-bisphosphate => D-Fructose 6-phosphate. D-Fructose 1,6-bisphosphate + H2O <=> D-Fructose 6-phosphate + Orthophosphate (R00762, EC 3.1.3.11). Catalysed by fructose-1,6-bisphosphatase II / sedoheptulose-1,7-bisphosphatase: glpX (OIM94_13275).
alpha-D-Glucose 6-phosphate <=> beta-D-Fructose 6-phosphate (R02740, EC 5.3.1.9). Catalysed by glucose-6-phosphate isomerase: pgi.

The pathway described above: Pentose phosphate pathway - Sphingomonas sp. R1
KEGG pathway sprr00030
Class: Metabolism > Carbohydrate metabolism

## Modules complete in this genome
Pentose phosphate pathway, non-oxidative phase, fructose-6P => ribose-5P (M00007)
Entner-Doudoroff pathway, glucose-6P => glyceraldehyde-3P + pyruvate (M00008)
